Caprolactam degradation - Streptomyces sp. Mg1
KEGG pathway strm00930
Organism: Streptomyces sp. Mg1 (Prokaryotes > Bacteria > Actinomycetota > Streptomyces)
Derived from the reference map by orthology, which does not show that the pathway is active here.
Class: Metabolism > Xenobiotics biodegradation and metabolism

Reactions
- epsilon-Caprolactone => 6-Hydroxyhexanoic acid. epsilon-Caprolactone + H2O <=> 6-Hydroxyhexanoic acid (R03751, EC 3.1.1.17, 3.1.1.83). Catalysed by gluconolactonase: M444_03510; epsilon-lactone hydrolase: M444_06090.
- Adipate semialdehyde => Adipate. Adipate semialdehyde + NADP+ + H2O <=> Adipate + NADPH + H+ (R05099, EC 1.2.1.4). Catalysed by NADP-dependent aldehyde dehydrogenase: M444_09735.
- 5-Carboxy-2-pentenoyl-CoA => (3S)-3-Hydroxyadipyl-CoA. 5-Carboxy-2-pentenoyl-CoA + H2O <=> (3S)-3-Hydroxyadipyl-CoA (R06942, EC 4.2.1.17). Catalysed by enoyl-CoA hydratase: M444_29270, M444_23995; 3-hydroxyacyl-CoA dehydrogenase / enoyl-CoA hydratase / 3-hydroxybutyryl-CoA epimerase: M444_28005.
- (3S)-3-Hydroxyadipyl-CoA => 3-Oxoadipyl-CoA. (3S)-3-Hydroxyadipyl-CoA + NAD+ <=> 3-Oxoadipyl-CoA + NADH + H+ (R06941, EC 1.1.1.35). Catalysed by 3-hydroxyacyl-CoA dehydrogenase / enoyl-CoA hydratase / 3-hydroxybutyryl-CoA epimerase: M444_28005.
